Valine, leucine and isoleucine biosynthesis in Corynebacterium diphtheriae NCTC 13129
Subsystem of 257309.4 (emmamglass/PATHGENN), a genome-scale metabolic model of Corynebacterium diphtheriae NCTC 13129. It holds 17 reactions and 9 genes.
The model file names no subsystems; reactions are grouped by the subsystem or pathway that their identifiers have in BiGG, VMH, KEGG or MetaCyc, so a group may be only a fragment of its pathway.
Gene identifiers with a prefix, such as cdi:DIP1098, appear to be sequence matches in KEGG and can belong to other species.

- 2 Pyruvate + H+ => CO2 + (2S)-2-hydroxy-2-methyl-3-oxobutanoate in the cytosol. (S)-2-acetolactate pyruvate-lyase (carboxylating) (EC 2.2.1.6, 4.1.3.18), encoded by cdi:DIP1098 or cdi:DIP1099.
- NADPH + H+ + (2S)-2-hydroxy-2-methyl-3-oxobutanoate <=> NADP + (2R)-2,3-dihydroxy-3-methylbutanoate in the cytosol. (R)-2,3-Dihydroxy-3-methylbutanoate:NADP+ oxidoreductase (isomerizing) (EC 1.1.1.86), encoded by cdi:DIP1100.
- (2R)-2,3-dihydroxy-3-methylbutanoate => H2O + 3-Methyl-2-oxobutanoate in the cytosol. (R)-2,3-Dihydroxy-3-methylbutanoate hydro-lyase (EC 4.2.1.9), encoded by cdi:DIP1096.
- 3-Methyl-2-oxobutanoate + H2O + Acetyl-CoA => 2-Isopropylmalate + CoA + H+ in the cytosol. 2-Isopropylmalate Synthase (EC 2.3.3.13, 4.1.3.12), encoded by cdi:DIP0266.
- 2-Isopropylmalate <=> 2-Isopropylmaleate + H2O in the cytosol. Isopropylmalate Isomerase (EC 4.2.1.33), encoded by cdi:DIP1127 or cdi:DIP1128.
- 3-Isopropylmalate <=> H2O + 2-Isopropylmaleate in the cytosol. Isopropylmalate Isomerase (EC 4.2.1.33), encoded by cdi:DIP1127 or cdi:DIP1128.
- L-Valine + Pyruvate <=> L-Alanine + 3-Methyl-2-oxobutanoate in the cytosol. Valine--Pyruvate Aminotransferase (EC 2.6.1.66), encoded by cdi:DIP2136.
- (2S)-2-hydroxy-2-methyl-3-oxobutanoate <=> 2-Oxo-3-hydroxyisovalerate in the cytosol. (S)-2-Acetolactate methylmutase (EC 1.1.1.86, 5.4.99.3), encoded by cdi:DIP1100.
- NADP + 2,3-Dihydroxy-isovalerate <=> NADPH + H+ + 2-Oxo-3-hydroxyisovalerate in the cytosol. (R)-2,3-Dihydroxy-3-methylbutanoate:NADP+ oxidoreductase (EC 1.1.1.86), encoded by cdi:DIP1100.
- 2,3-Dihydroxy-3-methylvalerate => 3MOP + H2O in the cytosol. Dihydroxy-Acid Dehydratase (EC 4.2.1.9), encoded by cdi:DIP1096.
- NADP + 2,3-Dihydroxy-3-methylvalerate <=> NADPH + H+ + (R)-3-Hydroxy-3-methyl-2-oxopentanoate in the cytosol. (R)-2,3-Dihydroxy-3-methylpentanoate:NADP+ oxidoreductase (EC 1.1.1.86), encoded by cdi:DIP1100.
- 2-Aceto-2-hydroxybutanoate <=> (R)-3-Hydroxy-3-methyl-2-oxopentanoate in the cytosol. (S)-2-Aceto-2-hydroxybutanoate:NADP+ oxidoreductase (isomerizing) (EC 1.1.1.86, 5.4.99.3), encoded by cdi:DIP1100.
- 3-Isopropylmalate + NAD <=> 2-isopropyl-3-oxosuccinate + NADH + H+ in the cytosol. (2R,3S)-3-isopropylmalate:NAD+ oxidoreductase (EC 1.1.1.85), encoded by cdi:DIP1105.
- D-Citramalate <=> H2O + Citraconate in the cytosol. (R)-2-Methylmalate Hydro-Lyase (EC 4.2.1.35), encoded by cdi:DIP1127 or cdi:DIP1128.
- Citraconate + H2O <=> D-erythro-3-Methylmalate in the cytosol. 2-methylmaleate hydratase, encoded by cdi:DIP1127 or cdi:DIP1128.
- D-erythro-3-Methylmalate + NAD => NADH + CO2 + 2-Oxobutyrate in the cytosol. (2R,3S)-3-methylmalate:NAD+ oxidoreductase (EC 1.1.1.85), encoded by cdi:DIP1105.
- Pyruvate + H+ + 2-Oxobutyrate <=> CO2 + 2-Aceto-2-hydroxybutanoate in the cytosol. Acetolactate Synthase (EC 2.2.1.6), encoded by cdi:DIP1098 or cdi:DIP1099.

Genes: cdi:DIP1098, cdi:DIP1099, cdi:DIP0266, cdi:DIP1096, cdi:DIP2136, cdi:DIP1100, cdi:DIP1105, cdi:DIP1127, cdi:DIP1128